Path2Models BMID000000141791: Pentose phosphate pathway
Organism: Burkholderia ambifaria (strain ATCC BAA-244 / AMMD)
27 reactions and 47 genes.
The model assigns no subsystems; reactions are grouped by the KEGG pathway of their KEGG reaction, so a group may be only a fragment of its pathway. Arrows are two-way because the pipeline did not curate directions.

1. D-fructose-1,6-bisphosphate D-glyceraldehyde-3-phosphate-lyase (glycerone-phosphate-forming), EC 4.1.2.13
   D-fructofuranose 1,6-bisphosphate(4-) <=> D-glyceraldehyde 3-phosphate + glycerone phosphate  (intracellular)
   Genes: Bamb_2673 or MetaCyc_GH48_4145_MONOMER or MetaCyc_GH48_4624_MONOMER or MetaCyc_GH48_2740_MONOMER

2. 2-dehydro-3-deoxy-D-gluconate-6-phosphate D-glyceraldehyde-3-phosphate-lyase, EC 4.1.2.-, 4.1.2.14
   pyruvate + D-glyceraldehyde 3-phosphate <=> 2-dehydro-3-deoxy-6-phosphonato-D-gluconate(3-)  (intracellular)
   Genes: Bamb_0556 or MetaCyc_GH48_576_MONOMER

3. ATP:2-dehydro-3-deoxy-D-gluconate 6-phosphotransferase, EC 2.7.1.45
   H(+) + 2-dehydro-3-deoxy-6-phosphonato-D-gluconate(3-) + ADP <=> ATP + 2-dehydro-3-deoxy-D-gluconate  (intracellular)
   Genes: Bamb_1654

4. 6-Phospho-D-gluconate hydro-lyase(2-dehydro-3-deoxy-6-phospho-D-gluconate-forming), EC 4.2.1.12
   H2O + 2-dehydro-3-deoxy-6-phosphonato-D-gluconate(3-) <=> 6-phosphonatooxy-D-gluconate  (intracellular)
   Genes: Bamb_0555 or MetaCyc_GH48_575_MONOMER

5. 6-phospho-D-gluconate:NADP+ 2-oxidoreductase (decarboxylating), EC 1.1.1.-, 1.1.1.44
   CO(2) + D-ribulose 5-phosphate(2-) + NADPH <=> 6-phosphonatooxy-D-gluconate + NADP(+)  (intracellular)
   Genes: Bamb_3285 or MetaCyc_GH48_5924_MONOMER or MetaCyc_GH48_230_MONOMER or MetaCyc_GH48_3355_MONOMER

6. 6-Phospho-D-glucono-1,5-lactone lactonohydrolase, EC 3.1.1.31
   H2O + 6-O-phosphono-D-glucono-1,5-lactone <=> H(+) + 6-phosphonatooxy-D-gluconate  (intracellular)
   Genes: Bamb_0826 or Bamb_6126 or MetaCyc_GH48_849_MONOMER

7. ATP:D-Gluconate 6-phosphotransferase, EC 2.7.1.12
   H(+) + 6-phosphonatooxy-D-gluconate + ADP <=> ATP + D-gluconate  (intracellular)
   Genes: Bamb_0558 or MetaCyc_GH48_578_MONOMER

8. D-Gluconate:(acceptor) 2-oxidoreductase, EC 1.1.99.3
   H(+) + D-gluconate + FAD <=> H(+) + FADH2 + 2-dehydro-D-gluconate  (intracellular)
   Genes: Bamb_3645 or Bamb_3646 or Bamb_1652

9. D-gluconate:NADP+ 2-oxidoreductase, EC 1.1.1.215
   H(+) + 2-dehydro-D-gluconate + NADPH <=> D-gluconate + NADP(+)  (intracellular)
   Genes: Bamb_1652 or Bamb_3645 or Bamb_3646 or MetaCyc_GH48_1697_MONOMER

10. D-Glucono-1,5-lactone lactonohydrolase, EC 3.1.1.17
   H2O + D-glucono-1,5-lactone <=> H(+) + D-gluconate  (intracellular)

11. D-glucose-6-phosphate:NADP+ 1-oxidoreductase, EC 1.1.1.49
   H(+) + 6-O-phosphono-D-glucono-1,5-lactone + NADPH <=> NADP(+) + beta-D-glucose 6-phosphate(2-)  (intracellular)
   Genes: Bamb_0827 or Bamb_4748 or MetaCyc_GH48_4825_MONOMER or MetaCyc_GH48_850_MONOMER

12. alpha-D-Glucose 6-phosphate ketol-isomerase, EC 5.1.3.15, 5.3.1.9
   alpha-D-glucose 6-phosphate(2-) <=> beta-D-glucose 6-phosphate(2-)  (intracellular)
   Genes: Bamb_1905

13. beta-D-Glucose:NADP+ 1-oxoreductase, EC 1.1.1.119, 1.1.1.47
   H(+) + D-glucono-1,5-lactone + NADPH <=> beta-D-glucose + NADP(+)  (intracellular)
   Genes: MetaCyc_GH48_2377_MONOMER

14. Sedoheptulose-7-phosphate:D-glyceraldehyde-3-phosphate glycolaldehyde transferase, EC 2.2.1.1
   sedoheptulose 7-phosphate(2-) + D-glyceraldehyde 3-phosphate <=> D-xylulose 5-phosphate(2-) + D-ribose 5-phosphate  (intracellular)
   Genes: Bamb_0538 or Bamb_4411 or Bamb_4412 or MetaCyc_GH48_558_MONOMER

15. ATP:D-ribose-5-phosphate diphosphotransferase, EC 2.7.6.1
   H(+) + AMP + 5-phosphoribosyl diphosphate <=> ATP + D-ribose 5-phosphate  (intracellular)
   Genes: Bamb_2862 or MetaCyc_GH48_2931_MONOMER

16. ATP:D-ribose 5-phosphotransferase, EC 2.7.1.15
   H(+) + ADP + D-ribose 5-phosphate <=> ATP + beta-D-ribose  (intracellular)
   Genes: Bamb_1343 or Bamb_1507

17. D-ribose-5-phosphate aldose-ketose-isomerase, EC 5.3.1.20, 5.3.1.6
   D-ribulose 5-phosphate(2-) <=> D-ribose 5-phosphate  (intracellular)
   Genes: Bamb_1450 or MetaCyc_GH48_1493_MONOMER

18. D-Ribose 1,5-phosphomutase, EC 5.4.2.2, 5.4.2.7
   alpha-D-ribose 1-phosphate(2-) <=> D-ribose 5-phosphate  (intracellular)
   Genes: Bamb_0772

19. D-Ribulose-5-phosphate 3-epimerase, EC 5.1.3.1
   D-xylulose 5-phosphate(2-) <=> D-ribulose 5-phosphate(2-)  (intracellular)
   Genes: Bamb_0441 or MetaCyc_GH48_455_MONOMER

20. D-Fructose 6-phosphate:D-glyceraldehyde-3-phosphate glycolaldehyde transferase, EC 2.2.1.1
   D-xylulose 5-phosphate(2-) + D-erythrose 4-phosphate(2-) <=> D-glyceraldehyde 3-phosphate + beta-D-fructofuranose 6-phosphate(2-)  (intracellular)
   Genes: Bamb_0538 or Bamb_4411 or Bamb_4412 or MetaCyc_GH48_558_MONOMER

21. sedoheptulose-7-phosphate:D-glyceraldehyde-3-phosphate glyceronetransferase, EC 2.2.1.2
   D-erythrose 4-phosphate(2-) + beta-D-fructofuranose 6-phosphate(2-) <=> sedoheptulose 7-phosphate(2-) + D-glyceraldehyde 3-phosphate  (intracellular)
   Genes: Bamb_2374 or MetaCyc_GH48_2438_MONOMER

22. D-Fructose-1,6-bisphosphate 1-phosphohydrolase, EC 3.1.3.11
   H2O + D-fructofuranose 1,6-bisphosphate(4-) <=> beta-D-fructofuranose 6-phosphate(2-) + phosphate  (intracellular)
   Genes: Bamb_0877 or MetaCyc_GH48_906_MONOMER

23. alpha-D-Glucose 6-phosphate ketol-isomerase, EC 5.3.1.9
   beta-D-fructofuranose 6-phosphate(2-) <=> alpha-D-glucose 6-phosphate(2-)  (intracellular)
   Genes: Bamb_1905 or MetaCyc_GH48_1950_MONOMER

24. ATP:D-fructose-6-phosphate 1-phosphotransferase, EC 2.7.1.11
   H(+) + D-fructofuranose 1,6-bisphosphate(4-) + ADP <=> ATP + beta-D-fructofuranose 6-phosphate(2-)  (intracellular)
   Genes: Bamb_0877

25. ADP:D-fructose-6-phosphate 1-phosphotransferase, EC 2.7.1.146
   H(+) + AMP + D-fructofuranose 1,6-bisphosphate(4-) <=> ADP + beta-D-fructofuranose 6-phosphate(2-)  (intracellular)
   Genes: Bamb_0877

26. R02750, EC 2.7.1.15
   H(+) + 2-deoxy-D-ribofuranose 5-phosphate(2-) + ADP <=> ATP + Deoxyribose  (intracellular)
   Genes: Bamb_1343 or Bamb_1507

27. ATP:(R)-glycerate 2-phosphotransferase, EC 2.7.1.165, 2.7.1.31
   H(+) + 2-phospho-D-glycerate + ADP <=> D-glycerate + ATP  (intracellular)
   Genes: MetaCyc_GH48_1960_MONOMER